AGORA2 Bacillus atrophaeus str Dugway: Vitamin B2 metabolism
Organism: Bacillus atrophaeus str Dugway
12 reactions and 16 genes.

1. 3,4-Dihydroxy-2-butanone-4-phosphate synthase (DB4PS), EC 4.1.99.12
   D-ribulose 5-phosphate(2-) => 3,4-dihydroxy-2-butanone 4-phosphate + Formate + H+  (cytosol)
   Genes: 882453.3.1136_6.peg

2. riboflavin synthase (RBFSa), EC 2.5.1.9
   4-(1-D-Ribitylamino)-5-aminouracil + 3,4-dihydroxy-2-butanone 4-phosphate => 6,7-Dimethyl-8-(1-D-ribityl)lumazine + 2 H2O + phosphate  (cytosol)
   Genes: 882453.3.1135_8.peg

3. riboflavin synthase (RBFSb), EC 2.5.1.9
   2 6,7-Dimethyl-8-(1-D-ribityl)lumazine => 4-(1-D-Ribitylamino)-5-aminouracil + Riboflavin  (cytosol)
   Genes: 882453.3.1137_10.peg

4. Riboflavin Kinase (RBFK), EC 2.7.1.26
   ATP + Riboflavin => ADP + FMN + H+  (cytosol)
   Genes: 882453.3.3234_17_19.peg

5. FMN Adenylyltransferase (FMNAT), EC 2.7.7.2
   ATP + FMN + H+ => FAD + Diphosphate  (cytosol)
   Genes: 882453.3.3234_17_19.peg

6. diaminohydroxyphosphoribosylaminopryrimidine deaminase (25drapp) (DHPPDA2), EC 3.5.4.26
   2,5-Diamino-6-(ribosylamino)-4-(3H)-pyrimidinone 5-phosphate + H2O + H+ => 5-Amino-6-(5-phosphoribosylamino)uracil + Ammonium  (cytosol)
   Genes: 882453.3.1138_2_5.peg

7. 5-amino-6-(5-phosphoribosylamino)uracil reductase (APRAUR), EC 1.1.1.193
   5-Amino-6-(5-phosphoribosylamino)uracil + H+ + NADPH => 5-Amino-6-(5-phosphoribitylamino)uracil + NADP+  (cytosol)
   Genes: 882453.3.1138_2_5.peg

8. Ferroxidase (FERO), EC 1.16.3.1
   4 Fe2+ + 4 H+ + O2 => 4 Fe3+ + 2 H2O  (cytosol)
   Genes: BATR_RS03875 or BATR_RS14190

9. GTP cyclohydrolase II (GTPCII), EC 3.5.4.25
   GTP + 3 H2O => 2,5-Diamino-6-hydroxy-4-(5-phosphoribosylamino)-pyrimidine + Formate + 2 H+ + Diphosphate  (cytosol)
   Genes: 882453.3.1136_6.peg

10. diaminohydroxyphosphoribosylaminopyrimidine deaminase (DHPPDA), EC 3.5.4.26
   2,5-Diamino-6-hydroxy-4-(5-phosphoribosylamino)-pyrimidine + H2O + H+ => 5-Amino-6-(5-phosphoribosylamino)uracil + Ammonium  (cytosol)
   Genes: (BATR_RS05310 and BATR_RS05310) or BATR_RS08485

11. GTP diphosphokinase (GTPDPK), EC 2.7.6.5
   ATP + GTP => AMP + Guanosine 3-diphosphate 5-triphosphate + H+  (cytosol)
   Genes: BATR_RS07250 or (BATR_RS13345 or relA [WP_003325298.1] or ywaC [WP_003326366.1] or BATR_RS15855 or WP_003327567.1)

12. 5-Nucleotidase (dTMP) (NTD5_a), EC 3.1.3.35, 3.1.3.5, 3.1.3.89
   H2O + NMN => phosphate + N-Ribosylnicotinamide  (cytosol)
   Genes: BATR_RS11645

Genes: 882453.3.1138_2_5.peg, 882453.3.1136_6.peg, BATR_RS05310, BATR_RS08485, BATR_RS03875, BATR_RS14190, 882453.3.3234_17_19.peg, BATR_RS07250, BATR_RS13345, relA, ywaC, BATR_RS15855, WP_003327567.1, BATR_RS11645, 882453.3.1135_8.peg, 882453.3.1137_10.peg